Path2Models BMID000000142430: Glycerophospholipid metabolism
Organism: Helicobacter pylori OK310
19 reactions and 13 genes.
The model assigns no subsystems; reactions are grouped by the KEGG pathway of their KEGG reaction, so a group may be only a fragment of its pathway. Arrows are two-way because the pipeline did not curate directions.

reaction | equation | compartment | EC | gene rule | PMID
CDP-diacylglycerol:L-serine 3-phosphatidyltransferase | H(+) + CMP + 3-sn-phosphatidyl-L-serine <=> a CDP-diacylglycerol + L-serine | intracellular | 2.7.8.8 | HPOK310_0380 | -
CTP:phosphatidate cytidyltransferase | H(+) + diphosphate(3-) + a CDP-diacylglycerol <=> H(+) + a 1,2-diacylglycerol-3-phosphate + CTP(3-) | intracellular | 2.7.7.41 | HPOK310_0220 | -
acyl-CoA:1-acyl-sn-glycerol-3-phosphate 2-O-acyltransferase | a 1,2-diacylglycerol-3-phosphate + CoA <=> 1-acyl-sn-glycerol 3-phosphate + acyl-CoA | intracellular | 2.3.1.51 | HPOK310_0053 | -
acyl-CoA:sn-glycerol-3-phosphate 1-O-acyltransferase | CoA + 1-acyl-sn-glycerol 3-phosphate <=> acyl-CoA + sn-glycerol 3-phosphate(2-) | intracellular | 2.3.1.15 | HPOK310_0206 or HPOK310_1359 | -
sn-Glycerol-3-phosphate:NAD+ 2-oxidoreductase | H(+) + NADH(2-) + glycerone phosphate <=> sn-glycerol 3-phosphate(2-) + NAD(+) | intracellular | 1.1.1.261, 1.1.1.8, 1.1.1.94 | HPOK310_0911 | -
sn-Glycerol-3-phosphate:NADP+ 2-oxidoreductase | H(+) + NADPH + glycerone phosphate <=> NADP(+) + sn-glycerol 3-phosphate(2-) | intracellular | 1.1.1.261, 1.1.1.94 | HPOK310_0911 | -
Phosphatidylglycerophosphate phosphohydrolase | H2O + 3-(3-sn-phosphatidyl)-sn-glycerol 1-phosphate <=> sn-glycerol 3-phosphate(2-) + phosphate | intracellular | 3.1.3.27 | HPOK310_0609 | -
CDP-diacylglycerol:sn-glycerol-3-phosphate 3-phosphatidyltransferase | H(+) + CMP + 3-(3-sn-phosphatidyl)-sn-glycerol 1-phosphate <=> a CDP-diacylglycerol + sn-glycerol 3-phosphate(2-) | intracellular | 2.7.8.5 | HPOK310_0433 | -
CDP-diacylglycerol phosphatidylhydrolase | H2O + a CDP-diacylglycerol <=> 2 H(+) + a 1,2-diacylglycerol-3-phosphate + CMP | intracellular | 3.6.1.26 | HPOK310_0478 | -
ATP:1,2-diacylglycerol 3-phosphotransferase | H(+) + a 1,2-diacylglycerol-3-phosphate + ADP <=> ATP + 1,2-diacyl-sn-glycerol | intracellular | 2.7.1.107 | HPOK310_0689 | -
1,2-diacyl-sn-glycerol 3-phosphate phosphohydrolase | 1,2-diacyl-sn-glycerol + phosphate <=> a 1,2-diacylglycerol-3-phosphate + H2O | intracellular | 3.1.3.4, 3.1.3.81 | HPOK310_0689 | -
CTP:1,2-diacyl-sn-glycerol 3-phosphotransferase | H(+) + a 1,2-diacylglycerol-3-phosphate + CDP <=> 1,2-diacyl-sn-glycerol + CTP(3-) | intracellular | 2.7.1.174 | HPOK310_0689 | -
L-1-phosphatidylethanolamine:L-serine phosphatidyltransferase | ethanolamine + 3-sn-phosphatidyl-L-serine <=> sn-glycero-3-phosphoethanolamine zwitterion + L-serine | intracellular | 2.7.8.29 | HPOK310_0042 | -
Phosphatidylethanolamine 2-acylhydrolase | H2O + sn-glycero-3-phosphoethanolamine zwitterion <=> H(+) + fatty acid anion + 1-acyl-sn-glycero-3-phosphoethanolamine | intracellular | 3.1.1.4 | HPOK310_0826 or HPOK310_0827 | -
Phosphatidylcholine 1-acylhydrolase | H(+) + 2-acylglycerophosphocholine + fatty acid anion <=> H(+) + a 1,2-diacyl-sn-glycero-3-phosphocholine + H2O | intracellular | 3.1.1.32 | HPOK310_0826 or HPOK310_0827 | -
Phosphatidylcholine 2-acylhydrolase | H(+) + fatty acid anion + 1-acylglycerophosphocholine <=> H(+) + a 1,2-diacyl-sn-glycero-3-phosphocholine + H2O | intracellular | 3.1.1.4 | HPOK310_0826 or HPOK310_0827 | -
Phosphatidylserine 1-acylhydrolase | H2O + 3-sn-phosphatidyl-L-serine <=> 2-acyl-sn-glycero-3-phosphoserine + fatty acid anion | intracellular | 3.1.1.32 | HPOK310_0826 or HPOK310_0827 | -
Phosphatidylethanolamine 1-acylhydrolase | H2O + sn-glycero-3-phosphoethanolamine zwitterion <=> H(+) + fatty acid anion + 2-acyl-sn-glycero-3-phosphoethanolamine | intracellular | 3.1.1.32 | HPOK310_0826 or HPOK310_0827 | -
Phsophatidyl-L-serine carboxy-lyase | H(+) + 3-sn-phosphatidyl-L-serine <=> CO(2) + sn-glycero-3-phosphoethanolamine zwitterion | intracellular | 4.1.1.65 | HPOK310_0042 | -

Genes: HPOK310_0380, HPOK310_0053, HPOK310_0206, HPOK310_1359, HPOK310_0689, HPOK310_0826, HPOK310_0827, HPOK310_0911, HPOK310_0609, HPOK310_0220, HPOK310_0042, HPOK310_0478, HPOK310_0433